Folate metabolism in Pseudomonas aeruginosa DQ8
Subsystem of AGORA2 Pseudomonas aeruginosa DQ8, a genome-scale metabolic model of Pseudomonas aeruginosa DQ8, version 2.01. It holds 30 reactions and 34 genes.
Reactions are grouped by the subsystem they have in other AGORA2 strains.

1. 4-amino-4-deoxychorismate synthase (ADCS), EC 2.6.1.85
   chorismate + L-glutamine → 4-amino-4-deoxychorismate + L-glutamate  (cytoplasm)
   Genes: 1211113.3.2432_21.peg or 1211113.3.4620_22.peg
   MetaNetX MNXR30623

2. 4-aminobenzoate synthase (ADCL), EC 4.1.3.38
   4-amino-4-deoxychorismate → 4-Aminobenzoate + H+ + Pyruvate  (cytoplasm)
   Genes: 1211113.3.1108.peg
   MetaNetX MNXR467

3. dihydropteroate synthase (DHPS), EC 2.5.1.15
   2-Amino-4-hydroxy-6-hydroxymethyl-7,8-dihydropteridine + 4-Aminobenzoate → Dihydropteroate + H2O  (cytoplasm)
   Genes: WP_019396004.1 or B350_RS0109305
   MetaNetX MNXR1587

4. dihydrofolate synthase (DHFS), EC 6.3.2.12
   ATP + Dihydropteroate + L-glutamate → ADP + 7,8-Dihydrofolate + H+ + phosphate  (cytoplasm)
   Genes: 1211113.3.6208_11_19.peg
   MetaNetX MNXR32670

5. dihydrofolate reductase (DHFOR2), EC 1.5.1.3
   7,8-Dihydrofolate + NADP+ ⇌ Folate + NADPH  (cytoplasm)
   Genes: B350_RS0128365 or WP_003084430.1 or B350_RS0110810
   MetaNetX MNXR2269

6. Dihydrofolate Reductase (DHFR), EC 1.5.1.3
   7,8-Dihydrofolate + H+ + NADPH ⇌ NADP+ + 5,6,7,8-Tetrahydrofolate  (cytoplasm)
   Genes: 1211113.3.1572_12.peg or 1211113.3.2109_12.peg
   Rhea 15012; KEGG R00939; MetaNetX MNXR97401

7. 5-Formyltetrahydrofolate:L-glutamate N-formiminotransferase (5MTHFGLUNFT)
   5-formyltetrahydrofolate(2-) + L-glutamate ⇌ H+ + N-Formyl-L-glutamate + 5,6,7,8-Tetrahydrofolate  (cytoplasm)
   Genes: WP_010793609.1 or B350_RS0117600

8. TetrahydrofolateL-glutamate gamma-ligase (ADP-forming) (FPGS_tm), EC 6.3.2.17
   ATP + L-glutamate + 5,6,7,8-Tetrahydrofolate → ADP + H+ + phosphate + Tetrahydrofolyl-[Glu](2)  (cytoplasm)
   Genes: 1211113.3.6208_11_19.peg
   MetaNetX MNXR82872

9. Glutamate formiminotransferase (EC 2.1.2.5) @ Glutamate formyltransferase (GLUFORT)
   5-Formiminotetrahydrofolate + L-glutamate ⇌ N-Formimidoyl-L-glutamate + H+ + 5,6,7,8-Tetrahydrofolate  (cytoplasm)
   Genes: WP_010793609.1 or B350_RS0117600
   MetaNetX MNXR32839

10. Glycine Cleavage System (GLYCL), EC 2.1.2.10
   Glycine + NAD+ + 5,6,7,8-Tetrahydrofolate → CO2 + 5,10-Methylenetetrahydrofolate + NADH + Ammonium  (cytoplasm)
   Genes: WP_003102402.1 or B350_RS0119255
   MetaNetX MNXR83036

11. methylenetetrahydrofolate reductase NADPH2 (METFR), EC 1.5.1.20
   5-Methyltetrahydrofolate + NADP+ ⇌ 2 H+ + 5,10-Methylenetetrahydrofolate + NADPH  (cytoplasm)
   Genes: B350_RS0121945
   MetaNetX MNXR3645

12. Methylenetetrahydrofolate Dehydrogenase (NADP) (MTHFD), EC 1.5.1.5
   5,10-Methylenetetrahydrofolate + NADP+ ⇌ 5,10-Methenyltetrahydrofolate + NADPH  (cytoplasm)
   Genes: B350_RS0117290 and B350_RS0117290
   Rhea 22815; KEGG R01220; MetaNetX MNXR101749

13. aminomethyltransferase (FOMETR)
   5-formyltetrahydrofolate(2-) + H+ ⇌ H2O + 5,10-Methenyltetrahydrofolate  (cytoplasm)
   Genes: B350_RS0119255 or WP_003102402.1
   MetaNetX MNXR2272

14. Methenyltetrahydrofolate Cyclohydrolase (MTHFC), EC 3.5.4.9
   H2O + 5,10-Methenyltetrahydrofolate ⇌ 10-Formyltetrahydrofolate + H+  (cytoplasm)
   Genes: B350_RS0117290 and B350_RS0117290
   Rhea 23703; KEGG R01655; MetaNetX MNXR101748

15. Folylpolyglutamate Synthetase (10Fthf) (FPGS7), EC 6.3.2.17
   10-Formyltetrahydrofolate + ATP + 4 L-glutamate → 10-formyltetrahydrofolate-[Glu](5) + ADP + 3 H2O + H+ + phosphate  (cytoplasm)
   Genes: B350_RS0132120 and B350_RS0132120
   MetaNetX MNXR81305

16. formyltetrahydrofolate deformylase (FTHFD), EC 3.5.1.10
   10-Formyltetrahydrofolate + H2O → Formate + H+ + 5,6,7,8-Tetrahydrofolate  (cytoplasm)
   Genes: B350_RS0114065 or WP_003096786.1
   MetaNetX MNXR2317

17. Formate:dihydrofolate ligase (ADP-forming) (FDHFL)
   ATP + 7,8-Dihydrofolate + Formate ⇌ 10-Formyldihydrofolate + ADP + phosphate  (cytoplasm)
   Genes: WP_003111415.1

18. rxn03005 (THFHL)
   N2-Formyl-N1-(5-phospho-D-ribosyl)glycinamide + 2 H+ + 5,6,7,8-Tetrahydrofolate ⇌ N1-(5-Phospho-D-ribosyl)glycinamide + H2O + 5,10-Methenyltetrahydrofolate  (cytoplasm)
   Genes: WP_003102402.1 or B350_RS0119255

19. dihydropteroate synthase (FOLD3), EC 2.5.1.15
   2-Amino-4-hydroxy-6-hydroxymethyl-7,8-dihydropteridine diphosphate + 4-Aminobenzoate → Dihydropteroate + Diphosphate  (cytoplasm)
   Genes: 1211113.3.1820.peg
   MetaNetX MNXR69004

20. alkaline phosphatase (Dihydroneopterin) (AKP1), EC 3.1.3.1
   7,8-dihydroneopterin 3-triphosphate(4-) + 3 H2O → Dihydroneopterin + 2 H+ + 3 phosphate  (cytoplasm)
   Genes: WP_019396313.1 or B350_RS0118255
   MetaNetX MNXR603

21. dihydroneopterin aldolase (DHNPA), EC 4.1.2.25
   Dihydroneopterin → 2-Amino-4-hydroxy-6-hydroxymethyl-7,8-dihydropteridine + glycolaldehyde  (cytoplasm)
   Genes: 1211113.3.2496_7.peg
   MetaNetX MNXR1567

22. 2-amino-4-hydroxy-6-hydroxymethyldihydropteridine diphosphokinase (HPPK), EC 2.7.6.3
   2-Amino-4-hydroxy-6-hydroxymethyl-7,8-dihydropteridine + ATP → 2-Amino-4-hydroxy-6-hydroxymethyl-7,8-dihydropteridine diphosphate + AMP + H+  (cytoplasm)
   Genes: 1211113.3.1563.peg or 1211113.3.2495.peg
   MetaNetX MNXR55638

23. Meso-diaminopimelate D-dehydrogenase (DAPMDH), EC 1.4.1.16
   meso-2,6-Diaminoheptanedioate + H2O + NADP+ ⇌ H+ + L-2-Amino-6-oxopimelate + NADPH + Ammonium  (cytoplasm)
   Genes: 1211113.3.1592.peg
   MetaNetX MNXR93769

24. Dihydroneopterin triphosphate pyrophosphatase (DNTPPA), EC 3.6.1.-
   7,8-dihydroneopterin 3-triphosphate(4-) + H2O → Dihydroneopterin monophosphate + H+ + Diphosphate  (cytoplasm)
   MetaNetX MNXR1717

25. Dihydroneopterin monophosphate dephosphorylase (DNMPPA), EC 3.6.1.-
   Dihydroneopterin monophosphate + H2O → Dihydroneopterin + phosphate  (cytoplasm)
   MetaNetX MNXR1716

26. 5-Formethyltetrahydrofolate Cyclo-Ligase (FTHFCL), EC 6.3.3.2
   5-formyltetrahydrofolate(2-) + ATP → ADP + 5,10-Methenyltetrahydrofolate + phosphate  (cytoplasm)
   Genes: WP_003096321.1 or B350_RS0104760 or WP_003084901.1
   Rhea 10491; KEGG R02301; MetaNetX MNXR99668

27. GTP 7, 8-8, 9-Dihydrolase (r0120), EC 3.5.4.16
   GTP + H2O → Formamidopyrimidine nucleoside triphosphate  (cytoplasm)
   Genes: B350_RS0123525 or B350_RS0128370 or B350_RS0117840
   MetaNetX MNXR2834

28. Formamidopyrimidine Nucleoside Triphosphate 7, 8-8, 9-Dihydrolase (r0775), EC 3.5.4.16
   Formamidopyrimidine nucleoside triphosphate + H2O → 2,5-Diaminopyrimidine nucleoside triphosphate + Formate + H+  (cytoplasm)
   Genes: B350_RS0123525 or B350_RS0128370 or B350_RS0117840
   MetaNetX MNXR85297

29. GTP 7, 8-8, 9-Dihydrolase (r0777), EC 3.5.4.16
   2,5-Diaminopyrimidine nucleoside triphosphate → 2,5-Diamino-6-(5-triphosphoryl-3,4-trihydroxy-2-oxopentyl)- amino-4-oxopyrimidine  (cytoplasm)
   Genes: B350_RS0123525 or B350_RS0128370 or B350_RS0117840
   MetaNetX MNXR74388

30. 2-Amino-4-Hydroxy-6- (Erythro-1, 2, 3-Trihydroxypropyl) Dihydropteridine Triphosphate 7, 8-8, 9-Dihydrolase (r0708), EC 3.5.4.16
   7,8-dihydroneopterin 3-triphosphate(4-) + H2O → 2,5-Diamino-6-(5-triphosphoryl-3,4-trihydroxy-2-oxopentyl)- amino-4-oxopyrimidine  (cytoplasm)
   Genes: B350_RS0123525 or B350_RS0128370 or B350_RS0117840
   MetaNetX MNXR74304

Genes: WP_010793609.1, B350_RS0117600, 1211113.3.1108.peg, 1211113.3.2432_21.peg, 1211113.3.4620_22.peg, WP_019396313.1, B350_RS0118255, 1211113.3.1592.peg, B350_RS0128365, WP_003084430.1, B350_RS0110810, 1211113.3.1572_12.peg, 1211113.3.2109_12.peg, 1211113.3.6208_11_19.peg, 1211113.3.2496_7.peg, WP_019396004.1, B350_RS0109305, WP_003111415.1, 1211113.3.1820.peg, B350_RS0119255, WP_003102402.1, B350_RS0132120, WP_003096321.1, B350_RS0104760, WP_003084901.1, B350_RS0114065, WP_003096786.1, 1211113.3.1563.peg, 1211113.3.2495.peg, B350_RS0121945, B350_RS0117290, B350_RS0123525, B350_RS0128370, B350_RS0117840